Path2Models BMID000000141246: Phenylalanine, tyrosine and tryptophan biosynthesis
Organism: Plasmodium falciparum (isolate HB3)
1 reaction and 1 gene.
The model assigns no subsystems; reactions are grouped by the KEGG pathway of their KEGG reaction, so a group may be only a fragment of its pathway. Arrows are two-way because the pipeline did not curate directions.

reaction | equation | compartment | EC | gene rule | PMID
MNXR1160_i: 5-O-(1-Carboxyvinyl)-3-phosphoshikimate phosphate-lyase (chorismate-forming) | chorismate(2-) + phosphate ⇌ 5-O-(1-carboxylatovinyl)-3-phosphonatoshikimate | intracellular | 4.2.3.5 | PFHG_01132 | -